Biosynthesis of cofactors - Acutalibacter muris
KEGG pathway amur01240
Organism: Acutalibacter muris (Prokaryotes > Bacteria > Clostridia > Acutalibacter)
Derived from the reference map by orthology, which does not show that the pathway is active here.
Class: Pathway map

## De novo pyrimidine biosynthesis, glutamine (+ PRPP) => UMP (module M00051, complete in this genome)
Step 1: L-Glutamine => Carbamoyl phosphate. 2 ATP + L-Glutamine + HCO3- + H2O <=> 2 ADP + Orthophosphate + L-Glutamate + Carbamoyl phosphate (R00575, EC 6.3.5.5). Catalysed by carbamoyl-phosphate synthase large subunit: ADH66_13245, ADH66_15430; carbamoyl-phosphate synthase small subunit: ADH66_13250.
Step 2: Carbamoyl phosphate => N-Carbamoyl-L-aspartate. Carbamoyl phosphate + L-Aspartate <=> Orthophosphate + N-Carbamoyl-L-aspartate (R01397, EC 2.1.3.2). Catalysed by aspartate carbamoyltransferase catalytic subunit: ADH66_01660; aspartate carbamoyltransferase regulatory subunit: ADH66_01650.
Step 3: N-Carbamoyl-L-aspartate => (S)-Dihydroorotate. (S)-Dihydroorotate + H2O <=> N-Carbamoyl-L-aspartate (R01993, EC 3.5.2.3). Catalysed by dihydroorotase: ADH66_11550.
Step 4: (S)-Dihydroorotate => Orotate. (S)-Dihydroorotate + NAD+ <=> Orotate + H+ + NADH (R01869, EC 1.3.1.14). Catalysed by dihydroorotate dehydrogenase electron transfer subunit: ADH66_13905; dihydroorotate dehydrogenase (NAD+) catalytic subunit: ADH66_13900.
Step 5: Orotate + 5-Phospho-alpha-D-ribose 1-diphosphate => Orotidine 5'-phosphate. Orotidine 5'-phosphate + Diphosphate <=> Orotate + 5-Phospho-alpha-D-ribose 1-diphosphate (R01870, EC 2.4.2.10). Catalysed by orotate phosphoribosyltransferase: ADH66_00355.
Step 6: Orotidine 5'-phosphate => UMP. Orotidine 5'-phosphate <=> UMP + CO2 (R00965, EC 4.1.1.23). Catalysed by orotidine-5'-phosphate decarboxylase: ADH66_11545.

## C1-unit interconversion, prokaryotes (module M00140, complete in this genome)
Step 1: Tetrahydrofolate => 5,10-Methylenetetrahydrofolate. 5,10-Methylenetetrahydrofolate + Glycine + H2O <=> Tetrahydrofolate + L-Serine (R00945, EC 2.1.2.1). Catalysed by glycine hydroxymethyltransferase: glyA (ADH66_04670).
Step 2: 5,10-Methylenetetrahydrofolate <=> 5,10-Methenyltetrahydrofolate. 5,10-Methylenetetrahydrofolate + NADP+ <=> 5,10-Methenyltetrahydrofolate + NADPH (R01220, EC 1.5.1.5). Catalysed by methylenetetrahydrofolate dehydrogenase (NADP+) / methenyltetrahydrofolate cyclohydrolase: ADH66_10325.
Step 3: 5,10-Methenyltetrahydrofolate <=> 10-Formyltetrahydrofolate. 5,10-Methenyltetrahydrofolate + H2O <=> 10-Formyltetrahydrofolate + H+ (R01655, EC 3.5.4.9). Catalysed by methylenetetrahydrofolate dehydrogenase (NADP+) / methenyltetrahydrofolate cyclohydrolase: ADH66_10325.
Step 4: 10-Formyltetrahydrofolate => Tetrahydrofolate. Tetrahydrofolate + Formate + ATP <=> ADP + Orthophosphate + 10-Formyltetrahydrofolate (R00943, EC 6.3.4.3). Catalysed by formate--tetrahydrofolate ligase: ADH66_10365.

## Pimeloyl-ACP biosynthesis, BioC-BioH pathway, malonyl-ACP => pimeloyl-ACP (module M00572, partly present)
Step 1: Malonyl-[acyl-carrier protein] => Malonyl-[acp] methyl ester. Reaction R09543. No gene is listed for this step.
Step 2: Malonyl-[acp] methyl ester => 3-Ketoglutaryl-[acp] methyl ester. Malonyl-[acp] methyl ester + Malonyl-[acyl-carrier protein] <=> 3-Ketoglutaryl-[acp] methyl ester + CO2 + Acyl-carrier protein (R10115, EC 2.3.1.179). Catalysed by 3-oxoacyl-[acyl-carrier-protein] synthase II: ADH66_00185.
Step 3: 3-Ketoglutaryl-[acp] methyl ester => 3-Hydroxyglutaryl-[acp] methyl ester. 3-Ketoglutaryl-[acp] methyl ester + NADPH + H+ <=> 3-Hydroxyglutaryl-[acp] methyl ester + NADP+ (R10116, EC 1.1.1.100). Catalysed by 3-oxoacyl-[acyl-carrier protein] reductase: ADH66_00190, ADH66_00365.
Step 4: 3-Hydroxyglutaryl-[acp] methyl ester => Enoylglutaryl-[acp] methyl ester. 3-Hydroxyglutaryl-[acp] methyl ester <=> Enoylglutaryl-[acp] methyl ester + H2O (R10117, EC 4.2.1.59). Catalysed by 3-hydroxyacyl-[acyl-carrier-protein] dehydratase: ADH66_00175.
Step 5: Enoylglutaryl-[acp] methyl ester => Glutaryl-[acp] methyl ester. Reaction R10118. No gene is listed for this step.
Step 6: Glutaryl-[acp] methyl ester => 3-Ketopimeloyl-[acp] methyl ester. Glutaryl-[acp] methyl ester + Malonyl-[acyl-carrier protein] <=> 3-Ketopimeloyl-[acp] methyl ester + CO2 + Acyl-carrier protein (R10119, EC 2.3.1.179). Catalysed by 3-oxoacyl-[acyl-carrier-protein] synthase II: ADH66_00185.
Step 7: 3-Ketopimeloyl-[acp] methyl ester => 3-Hydroxypimeloyl-[acp] methyl ester. 3-Ketopimeloyl-[acp] methyl ester + NADPH + H+ <=> 3-Hydroxypimeloyl-[acp] methyl ester + NADP+ (R10120, EC 1.1.1.100). Catalysed by 3-oxoacyl-[acyl-carrier protein] reductase: ADH66_00190, ADH66_00365.
Step 8: 3-Hydroxypimeloyl-[acp] methyl ester => Enoylpimeloyl-[acp] methyl ester. 3-Hydroxypimeloyl-[acp] methyl ester <=> Enoylpimeloyl-[acp] methyl ester + H2O (R10121, EC 4.2.1.59). Catalysed by 3-hydroxyacyl-[acyl-carrier-protein] dehydratase: ADH66_00175.
Step 9: Enoylpimeloyl-[acp] methyl ester => Pimeloyl-[acyl-carrier protein] methyl ester. Reaction R10122. No gene is listed for this step.
Step 10: Pimeloyl-[acyl-carrier protein] methyl ester => Pimeloyl-[acyl-carrier protein]. Reaction R09725. No gene is listed for this step.

## Adenine ribonucleotide biosynthesis, IMP => ADP,ATP (module M00049, partly present)
Step 1: IMP => N6-(1,2-Dicarboxyethyl)-AMP. GTP + IMP + L-Aspartate <=> GDP + Orthophosphate + N6-(1,2-Dicarboxyethyl)-AMP (R01135, EC 6.3.4.4). Catalysed by adenylosuccinate synthase: ADH66_14015.
Step 2: N6-(1,2-Dicarboxyethyl)-AMP => AMP. N6-(1,2-Dicarboxyethyl)-AMP <=> Fumarate + AMP (R01083, EC 4.3.2.2). Catalysed by adenylosuccinate lyase: ADH66_14025.
Step 3: AMP => ADP. ATP + AMP <=> 2 ADP (R00127, EC 2.7.4.3). Catalysed by adenylate kinase: ADH66_18405.
Step 4: ADP => ATP. Reaction R00331. No gene is listed for this step.

## Pyrimidine ribonucleotide biosynthesis, UMP => UDP/UTP,CDP/CTP (module M00052, partly present)
Step 1: UMP <=> UDP. ATP + UMP <=> ADP + UDP (R00158, EC 2.7.4.22). Catalysed by uridylate kinase: ADH66_11670.
Step 2: UDP <=> UTP. Reaction R00156. No gene is listed for this step.
Step 3: UTP => CTP. ATP + UTP + Ammonia <=> ADP + Orthophosphate + CTP (R00571, EC 6.3.4.2). Catalysed by CTP synthase: ADH66_13225. Alternatively: ATP + UTP + L-Glutamine + H2O <=> ADP + Orthophosphate + CTP + L-Glutamate (R00573, EC 6.3.4.2). Catalysed by CTP synthase: ADH66_13225.
Step 4: CTP <=> CDP. Reaction R00570. No gene is listed for this step.

## Further reactions
* L-Glutamate => L-Glutamyl-tRNA(Glu). tRNA(Glu) + L-Glutamate + ATP <=> L-Glutamyl-tRNA(Glu) + Diphosphate + AMP (R05578, EC 6.1.1.17). Catalysed by glutamyl-tRNA synthetase: ADH66_01500, ADH66_08645.
* Riboflavin => FMN. ATP + Riboflavin <=> ADP + FMN (R00549, EC 2.7.1.26). Catalysed by riboflavin kinase / FMN adenylyltransferase: ADH66_18605.
* FMN => FAD. ATP + FMN <=> Diphosphate + FAD (R00161, EC 2.7.7.2). Catalysed by riboflavin kinase / FMN adenylyltransferase: ADH66_18605.
* Adenylyl-[sulfur-carrier protein] => Thiocarboxy-[sulfur-carrier protein]. [Enzyme]-S-sulfanylcysteine + Adenylyl-[sulfur-carrier protein] + Reduced acceptor <=> AMP + Thiocarboxy-[sulfur-carrier protein] + [Enzyme]-cysteine + Acceptor (R07461, EC 2.8.1.4). Catalysed by tRNA uracil 4-sulfurtransferase: ADH66_01515.
* L-Tyrosine => Iminoglycine. L-Tyrosine + S-Adenosyl-L-methionine + Reduced acceptor <=> Iminoglycine + 4-Cresol + 5'-Deoxyadenosine + L-Methionine + Acceptor (R10246, EC 4.1.99.19). Catalysed by 2-iminoacetate synthase: ADH66_06490.
* 4-Amino-2-methyl-5-(phosphooxymethyl)pyrimidine => 4-Amino-5-hydroxymethyl-2-methylpyrimidine diphosphate. ATP + 4-Amino-2-methyl-5-(phosphooxymethyl)pyrimidine <=> ADP + 4-Amino-5-hydroxymethyl-2-methylpyrimidine diphosphate (R04509, EC 2.7.4.7). Catalysed by hydroxymethylpyrimidine/phosphomethylpyrimidine kinase: ADH66_10190.
* 4-Amino-5-hydroxymethyl-2-methylpyrimidine diphosphate + 2-(2-Carboxy-4-methylthiazol-5-yl)ethyl phosphate => Thiamin monophosphate. 4-Amino-5-hydroxymethyl-2-methylpyrimidine diphosphate + 2-(2-Carboxy-4-methylthiazol-5-yl)ethyl phosphate <=> Thiamin monophosphate + Diphosphate + CO2 (R10712, EC 2.5.1.3). Catalysed by thiamine-phosphate pyrophosphorylase: ADH66_10200.
* N1-(5-Phospho-alpha-D-ribosyl)-5,6-dimethylbenzimidazole => alpha-Ribazole. N1-(5-Phospho-alpha-D-ribosyl)-5,6-dimethylbenzimidazole + H2O <=> alpha-Ribazole + Orthophosphate (R04594, EC 3.1.3.73). Catalysed by alpha-ribazole phosphatase: ADH66_17860.
* Nicotinate D-ribonucleotide => Deamino-NAD+. ATP + Nicotinate D-ribonucleotide <=> Diphosphate + Deamino-NAD+ (R03005, EC 2.7.7.18). Catalysed by nicotinate-nucleotide adenylyltransferase: ADH66_14830.
* Deamino-NAD+ => NAD+. ATP + Deamino-NAD+ + L-Glutamine + H2O <=> AMP + Diphosphate + NAD+ + L-Glutamate (R00257, EC 6.3.5.1). Catalysed by NAD+ synthase (glutamine-hydrolysing): ADH66_01535.
* D-Fructose 6-phosphate => D-Mannose 6-phosphate. D-Mannose 6-phosphate <=> D-Fructose 6-phosphate (R00772, EC 5.3.1.8). Catalysed by mannose-6-phosphate isomerase: ADH66_01955.
* 7,8-Dihydroneopterin => 6-(Hydroxymethyl)-7,8-dihydropterin. 7,8-Dihydroneopterin <=> Glycolaldehyde + 6-(Hydroxymethyl)-7,8-dihydropterin (R03504, EC 4.1.2.25). Catalysed by 7,8-dihydroneopterin aldolase/epimerase/oxygenase: ADH66_18335.
* 6-(Hydroxymethyl)-7,8-dihydropterin => Dihydropteroate. 6-(Hydroxymethyl)-7,8-dihydropterin + 4-Aminobenzoate <=> Dihydropteroate + H2O (R03066, EC 2.5.1.15). Catalysed by dihydropteroate synthase: ADH66_18340.
* 6-Hydroxymethyl-7,8-dihydropterin diphosphate => Dihydropteroate. 6-Hydroxymethyl-7,8-dihydropterin diphosphate + 4-Aminobenzoate <=> Diphosphate + Dihydropteroate (R03067, EC 2.5.1.15). Catalysed by dihydropteroate synthase: ADH66_18340.
* Dihydropteroate => Dihydrofolate. ATP + Dihydropteroate + L-Glutamate <=> ADP + Orthophosphate + Dihydrofolate (R02237, EC 6.3.2.12, 6.3.2.17). Catalysed by dihydrofolate synthase / folylpolyglutamate synthase: ADH66_08710.
* D-Glucose 1-phosphate => UDP-glucose. UTP + D-Glucose 1-phosphate <=> Diphosphate + UDP-glucose (R00289, EC 2.7.7.9). Catalysed by UTP--glucose-1-phosphate uridylyltransferase: ADH66_01875.
* 2-Oxo-3-hydroxy-4-phosphobutanoate <=> O-Phospho-4-hydroxy-L-threonine. O-Phospho-4-hydroxy-L-threonine + 2-Oxoglutarate <=> 2-Oxo-3-hydroxy-4-phosphobutanoate + L-Glutamate (R05085, EC 2.6.1.52). Catalysed by phosphoserine aminotransferase: ADH66_14145.
* D-4'-Phosphopantothenate => (R)-4'-Phosphopantothenoyl-L-cysteine. CTP + D-4'-Phosphopantothenate + L-Cysteine <=> CMP + Diphosphate + (R)-4'-Phosphopantothenoyl-L-cysteine (R04231, EC 6.3.2.5). Catalysed by phosphopantothenoylcysteine decarboxylase / phosphopantothenate---cysteine ligase: ADH66_04660.
* (R)-4'-Phosphopantothenoyl-L-cysteine => Pantetheine 4'-phosphate. (R)-4'-Phosphopantothenoyl-L-cysteine <=> Pantetheine 4'-phosphate + CO2 (R03269, EC 4.1.1.36). Catalysed by phosphopantothenoylcysteine decarboxylase / phosphopantothenate---cysteine ligase: ADH66_04660.
* Pantetheine 4'-phosphate => Dephospho-CoA. ATP + Pantetheine 4'-phosphate <=> Diphosphate + Dephospho-CoA (R03035, EC 2.7.7.3). Catalysed by pantetheine-phosphate adenylyltransferase: ADH66_13825.
* Thiamine => Thiamin diphosphate. ATP + Thiamine <=> AMP + Thiamin diphosphate (R00619, EC 2.7.6.2). Catalysed by thiamine pyrophosphokinase: ADH66_06655.
* Dethiobiotin => Biotin. Dethiobiotin + Sulfur donor + 2 S-Adenosyl-L-methionine + 2 e- + 2 H+ <=> Biotin + 2 L-Methionine + 2 5'-Deoxyadenosine (R01078, EC 2.8.1.6). Catalysed by biotin synthase: ADH66_06505.
* L-Valine <=> 3-Methyl-2-oxobutanoic acid. L-Valine + 2-Oxoglutarate <=> 3-Methyl-2-oxobutanoic acid + L-Glutamate (R01214, EC 2.6.1.42). Catalysed by branched-chain amino acid aminotransferase: ADH66_02575.
* Pantothenate => D-4'-Phosphopantothenate. ATP + Pantothenate <=> ADP + D-4'-Phosphopantothenate (R03018, EC 2.7.1.33). Catalysed by type III pantothenate kinase: ADH66_04650.
* GTP => 7,8-Dihydroneopterin 3'-triphosphate. GTP + H2O <=> 7,8-Dihydroneopterin 3'-triphosphate + Formate (R00424, EC 3.5.4.16). Catalysed by GTP cyclohydrolase IA: ADH66_18345; GTP cyclohydrolase I: ADH66_08740.
* 4-Methyl-5-(2-phosphooxyethyl)thiazole + 4-Amino-5-hydroxymethyl-2-methylpyrimidine diphosphate => Thiamin monophosphate. 4-Amino-5-hydroxymethyl-2-methylpyrimidine diphosphate + 4-Methyl-5-(2-phosphooxyethyl)thiazole <=> Diphosphate + Thiamin monophosphate (R03223, EC 2.5.1.3). Catalysed by thiamine-phosphate pyrophosphorylase: ADH66_10200.
* NAD+ => NADP+. ATP + NAD+ <=> ADP + NADP+ (R00104, EC 2.7.1.23). Catalysed by NAD+ kinase: ADH66_10310.
* Tetrahydrofolate <=> THF-L-glutamate. ATP + Tetrahydrofolate + L-Glutamate <=> ADP + Orthophosphate + THF-L-glutamate (R00942, EC 6.3.2.17). Catalysed by dihydrofolate synthase / folylpolyglutamate synthase: ADH66_08710.
* Thiamine => 5-(2-Hydroxyethyl)-4-methylthiazole + 4-Amino-5-hydroxymethyl-2-methylpyrimidine. Thiamine + H2O <=> 4-Amino-5-hydroxymethyl-2-methylpyrimidine + 5-(2-Hydroxyethyl)-4-methylthiazole + H+ (R02133, EC 3.5.99.2). Catalysed by thiaminase (transcriptional activator TenA): ADH66_10185.
* 4-Amino-5-hydroxymethyl-2-methylpyrimidine => 4-Amino-2-methyl-5-(phosphooxymethyl)pyrimidine. ATP + 4-Amino-5-hydroxymethyl-2-methylpyrimidine <=> ADP + 4-Amino-2-methyl-5-(phosphooxymethyl)pyrimidine (R03471, EC 2.7.1.49). Catalysed by hydroxymethylpyrimidine/phosphomethylpyrimidine kinase: ADH66_10190.
* 5-(2-Hydroxyethyl)-4-methylthiazole => 4-Methyl-5-(2-phosphooxyethyl)thiazole. ATP + 5-(2-Hydroxyethyl)-4-methylthiazole <=> ADP + 4-Methyl-5-(2-phosphooxyethyl)thiazole (R04448, EC 2.7.1.50). Catalysed by hydroxyethylthiazole kinase: ADH66_10205.
* Pyridoxal <=> Pyridoxal phosphate. ATP + Pyridoxal <=> ADP + Pyridoxal phosphate (R00174, EC 2.7.1.35). Catalysed by pyridoxine kinase: ADH66_06425.
* L-Methionine => S-Adenosyl-L-methionine. Orthophosphate + Diphosphate + S-Adenosyl-L-methionine <=> ATP + L-Methionine + H2O (R00177, EC 2.5.1.6). Catalysed by S-adenosylmethionine synthetase: ADH66_11315.
* Nicotinate => Nicotinate D-ribonucleotide. Nicotinate D-ribonucleotide + Diphosphate + ADP + Orthophosphate <=> Nicotinate + 5-Phospho-alpha-D-ribose 1-diphosphate + ATP + H2O + H+ (R01724, EC 6.3.4.21). Catalysed by nicotinate phosphoribosyltransferase: ADH66_08590.
* Pyridoxine <=> Pyridoxine phosphate. ATP + Pyridoxine <=> ADP + Pyridoxine phosphate (R01909, EC 2.7.1.35). Catalysed by pyridoxine kinase: ADH66_06425.
* L-Cysteine => [Enzyme]-S-sulfanylcysteine. [Enzyme]-cysteine + L-Cysteine <=> [Enzyme]-S-sulfanylcysteine + L-Alanine (R07460, EC 2.8.1.7). Catalysed by cysteine desulfurase: ADH66_01525, ADH66_12560, ADH66_17755.
* THF-polyglutamate <=> THF-polyglutamate. ATP + THF-polyglutamate(n) + L-Glutamate <=> ADP + Orthophosphate + THF-polyglutamate(n+1) (R04241, EC 6.3.2.17). Catalysed by dihydrofolate synthase / folylpolyglutamate synthase: ADH66_08710.

## Other genes on the map
* ADH66_18330: 2-amino-4-hydroxy-6-hydroxymethyldihydropteridine diphosphokinase [K00950; EC 2.7.6.3]

## Modules complete in this genome
* De novo pyrimidine biosynthesis, glutamine (+ PRPP) => UMP (M00051)
* C1-unit interconversion, prokaryotes (M00140)
